A KEGG organism pathway
Organism: Borreliella garinii NMJW1 (Prokaryotes > Bacteria > Spirochaetota > Borreliella)
The steps and any description are KEGG's general ones. This genome's genes are matched to them by orthology.

[Reactions]
* Links Hydrogen sulfide and Sulfur. Hydrogen sulfide + NAD+ <=> Sulfur + NADH + H+ (R10419, EC 1.8.1.18). Catalysed by CoA-dependent NAD(P)H sulfur oxidoreductase: BgCN_0755.
* Links Hydrogen sulfide and Sulfur. Hydrogen sulfide + NADP+ <=> Sulfur + NADPH + H+ (R10438, EC 1.8.1.18). Catalysed by CoA-dependent NAD(P)H sulfur oxidoreductase: BgCN_0755.

The pathway described above: Sulfur cycle - Borreliella garinii NMJW1
KEGG pathway bgn01320
Class: Pathway map

[Modules complete in this genome]
* Sulfur reduction, sulfur => sulfide (M00986)
